Gut microbiome atlas model msp_0042: Drug metabolism - other enzymes
Organism: Coprococcus eutactus 2 (metagenomic species pangenome msp_0042)
11 reactions.
The model file names no subsystems; reactions are grouped by the subsystem or pathway that their identifiers have in BiGG, VMH, KEGG or MetaCyc, so a group may be only a fragment of its pathway.

reaction | equation | compartment | EC | gene rule | PMID
5'-deoxy-5-fluorocytidine aminohydrolase | NH3 + Doxifluridine => H2O + H+ + 5'-Deoxy-5-fluorocytidine | cytosol | 3.5.4.5 | - | -
5,6-dihydro-5-fluorouracil amidohydrolase | H2O + 5-Fluorodihydrouracil => H+ + 2-Fluoro-3-ureidopropionic acid | cytosol | 3.5.2.2 | - | -
5-fluorouridine:phosphate alpha-D-ribosyltransferase | Ribose 1-phosphate + 5-FU <=> Phosphate + H+ + 5-Fluorouridine | cytosol | 2.4.2.3 | - | -
ATP:5-fluorouridine 5'-phosphotransferase | ATP + 5-Fluorouridine <=> ADP + 5-Fluorouridine monophosphate | cytosol | 2.7.1.48 | - | -
5-fluorouridine monophosphate:diphosphate | PRPP + 5-FU => PPi + 5-Fluorouridine monophosphate | cytosol | 2.4.2.10 | - | -
6-thioinosine 5'-monophosphate:diphosphate | PRPP + Mercaptopurine <=> PPi + 6-Thioinosine 5'-monophosphate | cytosol | 2.4.2.8 | - | -
6-thioinosine 5'-monophosphate:NAD+ oxidoreductase | H2O + NAD + 6-Thioinosine 5'-monophosphate <=> NADH + H+ + 6-Thioxanthine 5'-monophosphate | cytosol | 1.1.1.205 | - | -
6-methylthiopurine 5'-monophosphate ribonucleotide:diphosphate | PRPP + 6-Methylmercaptopurine => PPi + 6-Methylthioinosine-5'-monophosphate | cytosol | 2.4.2.8 | - | -
6-thioguanosine monophosphate:diphosphate | PRPP + Thioguanine <=> PPi + 6-Thioguanosine monophosphate | cytosol | 2.4.2.8 | - | -
6-thioxanthine 5'-monophosphate:L-glutamine amido-ligase | PPi + AMP + L-Glutamate + H+ + 6-Thioguanosine monophosphate => H2O + ATP + L-Glutamine + 6-Thioxanthine 5'-monophosphate | cytosol | 6.3.5.2 | - | -
SN38 glucuronide glucuronosohydrolase | H2O + SN-38G => Glucuronate + SN-38 | cytosol | 3.2.1.31 | - | -